One subsystem of AGORA 1.03 Bifidobacterium animalis lactis V9, a genome-scale metabolic model of Bifidobacterium animalis lactis V9: 4 reactions and 3 genes.

1. hydroxyethylthiazole kinase, EC 2.7.1.50
   4-Methyl-5-(2-hydroxyethyl)-thiazole + ATP -> 4-Methyl-5-(2-phosphoethyl)-thiazole + ADP + H+  (cytosol)
   Genes: 573236.5.peg.1252

2. hydroxymethylpyrimidine kinase (ATP), EC 2.7.1.49
   4-Amino-5-hydroxymethyl-2-methylpyrimidine + ATP -> 4-Amino-2-methyl-5-phosphomethylpyrimidine + ADP + H+  (cytosol)
   Genes: 573236.5.peg.1253

3. phosphomethylpyrimidine kinase, EC 2.7.4.7
   4-Amino-2-methyl-5-phosphomethylpyrimidine + ATP -> 2-Methyl-4-amino-5-hydroxymethylpyrimidine diphosphate + ADP  (cytosol)
   Genes: 573236.5.peg.1253

4. Thiamin Pyrophosphokinase (Ec 2.7.6.2)
   ATP + Thiamin -> AMP + H+ + Thiamine diphosphate  (cytosol)
   Genes: 573236.5.peg.1173

Genes: 573236.5.peg.1252, 573236.5.peg.1253, 573236.5.peg.1173

Subsystem: Thiamine metabolism